Valine, leucine and isoleucine biosynthesis in Vibrio coralliilyticus
Subsystem of KBase model GCF_000763535.1, a genome-scale metabolic model of Vibrio coralliilyticus. It holds 9 reactions and 7 genes.
The model file names no subsystems; reactions are grouped by the subsystem or pathway that their identifiers have in BiGG, VMH, KEGG or MetaCyc, so a group may be only a fragment of its pathway.

1. (S)-2-Aceto-2-hydroxybutanoate:NADP+ oxidoreductase (isomerizing) (rxn03436_c0), EC 1.1.1.86, 5.4.99.3
   2-Aceto-2-hydroxybutanoate ⇌ (R)-3-Hydroxy-3-methyl-2-oxopentanoate  (cytosol)
   Genes: JV59_RS15655
   KEGG R05069

2. (R)-2,3-Dihydroxy-3-methylpentanoate:NADP+ oxidoreductase (isomerizing) (rxn03435_c0), EC 1.1.1.86
   NADP + 2,3-Dihydroxy-3-methylvalerate ⇌ NADPH + H+ + (R)-3-Hydroxy-3-methyl-2-oxopentanoate  (cytosol)
   Genes: JV59_RS15655
   KEGG R05068

3. L-Valine:pyruvate aminotransferase (rxn00904_c0), EC 2.6.1.66
   Pyruvate + L-Valine ⇌ L-Alanine + 3-Methyl-2-oxobutanoate  (cytosol)
   Genes: JV59_RS15190
   KEGG R01215

4. acetyl-CoA:3-methyl-2-oxobutanoate C-acetyltransferase (thioester-hydrolysing, carboxymethyl-forming) (rxn00902_c0), EC 2.3.3.13, 4.1.3.12
   H2O + Acetyl-CoA + 3-Methyl-2-oxobutanoate → CoA + H+ + 2-Isopropylmalate  (cytosol)
   Genes: JV59_RS13015
   KEGG R01213

5. 2-Isopropylmalate hydro-lyase (rxn02789_c0), EC 4.2.1.33
   2-Isopropylmalate ⇌ H2O + 2-Isopropylmaleate  (cytosol)
   Genes: JV59_RS13030 or JV59_RS13025 or (JV59_RS13030 and JV59_RS13025)
   KEGG R03968

6. 3-Isopropylmalate hydro-lyase (rxn02811_c0), EC 4.2.1.33
   3-Isopropylmalate ⇌ H2O + 2-Isopropylmaleate  (cytosol)
   Genes: JV59_RS13030 or JV59_RS13025 or (JV59_RS13030 and JV59_RS13025)
   KEGG R04001

7. 3-Isopropylmalate:NAD+ oxidoreductase (rxn03062_c0), EC 1.1.1.85
   NAD + 3-Isopropylmalate ⇌ NADH + H+ + 2-isopropyl-3-oxosuccinate  (cytosol)
   Genes: JV59_RS13020
   KEGG R04426

8. (R)-2,3-Dihydroxy-3-methylpentanoate hydro-lyase (rxn03437_c0), EC 4.2.1.9
   2,3-Dihydroxy-3-methylvalerate → H2O + 3MOP  (cytosol)
   Genes: JV59_RS15140
   KEGG R05070

9. (R)-2,3-Dihydroxy-3-methylbutanoate:NADP+ oxidoreductase (isomerizing) (rxn03068_c0), EC 1.1.1.86
   NADP + 2,3-Dihydroxy-isovalerate ⇌ NADPH + H+ + 2-Oxo-3-hydroxyisovalerate  (cytosol)
   Genes: JV59_RS15655
   KEGG R04440